A KEGG organism pathway
Organism: Salmonella enterica subsp. enterica serovar Enteritidis EC20090135 (Prokaryotes > Bacteria > Enterobacteria > Salmonella)
Genes are placed on KEGG's reference pathway by orthology. The organism may not use every step.

[Reaction sequence 1]
1) beta-D-Glucose 6-phosphate => D-Glucono-1,5-lactone 6-phosphate. beta-D-Glucose 6-phosphate + NADP+ <=> D-Glucono-1,5-lactone 6-phosphate + NADPH + H+ (R02736, EC 1.1.1.363, 1.1.1.49). Catalysed by glucose-6-phosphate 1-dehydrogenase: AU38_05780. Alternatively: beta-D-Glucose 6-phosphate + NAD+ <=> D-Glucono-1,5-lactone 6-phosphate + NADH + H+ (R10907, EC 1.1.1.363). Catalysed by glucose-6-phosphate 1-dehydrogenase: AU38_05780.
2) D-Glucono-1,5-lactone 6-phosphate => 6-Phospho-D-gluconate. D-Glucono-1,5-lactone 6-phosphate + H2O <=> 6-Phospho-D-gluconate (R02035, EC 3.1.1.31). Catalysed by 6-phosphogluconolactonase: AU38_03800.
3) 6-Phospho-D-gluconate => D-Ribulose 5-phosphate. 6-Phospho-D-gluconate + NADP+ <=> D-Ribulose 5-phosphate + CO2 + NADPH + H+ (R01528, EC 1.1.1.44). Catalysed by 6-phosphogluconate dehydrogenase: AU38_10495. Alternatively: 6-Phospho-D-gluconate + NAD+ <=> D-Ribulose 5-phosphate + CO2 + NADH + H+ (R10221, EC 1.1.1.343). Catalysed by 6-phosphogluconate dehydrogenase: AU38_10495.
4) D-Ribulose 5-phosphate <=> D-Xylulose 5-phosphate (R01529, EC 5.1.3.1). Catalysed by ribulose-phosphate 3-epimerase: AU38_16885, AU38_20005.
5) From the product of step 3: D-Ribulose 5-phosphate <=> D-Ribose 5-phosphate. D-Ribose 5-phosphate <=> D-Ribulose 5-phosphate (R01056, EC 5.3.1.6). Catalysed by ribose 5-phosphate isomerase A: AU38_14770.
6) D-Ribose 5-phosphate + D-Xylulose 5-phosphate <=> Sedoheptulose 7-phosphate + D-Glyceraldehyde 3-phosphate. Sedoheptulose 7-phosphate + D-Glyceraldehyde 3-phosphate <=> D-Ribose 5-phosphate + D-Xylulose 5-phosphate (R01641, EC 2.2.1.1). Catalysed by transketolase: AU38_11740, AU38_11745, AU38_12445, AU38_14835.
7) Sedoheptulose 7-phosphate + D-Glyceraldehyde 3-phosphate <=> D-Erythrose 4-phosphate + D-Fructose 6-phosphate (R08575, EC 2.2.1.2). Catalysed by transaldolase: AU38_00025, AU38_12440.
8) D-Erythrose 4-phosphate + D-Xylulose 5-phosphate <=> D-Fructose 6-phosphate + D-Glyceraldehyde 3-phosphate. D-Fructose 6-phosphate + D-Glyceraldehyde 3-phosphate <=> D-Erythrose 4-phosphate + D-Xylulose 5-phosphate (R01067, EC 2.2.1.1). Catalysed by transketolase: AU38_11740, AU38_11745, AU38_12445, AU38_14835.
9) D-Fructose 6-phosphate <=> alpha-D-Glucose 6-phosphate. alpha-D-Glucose 6-phosphate <=> D-Fructose 6-phosphate (R13199, EC 5.3.1.9). Catalysed by glucose-6-phosphate isomerase: pgi (AU38_20635).
10) alpha-D-Glucose 6-phosphate <=> beta-D-Glucose 6-phosphate (R02739, EC 5.3.1.9). Catalysed by glucose-6-phosphate isomerase: pgi.

[Reaction sequence 2]
1) alpha-D-Glucose => alpha-D-Glucose 6-phosphate. ATP + alpha-D-Glucose <=> ADP + alpha-D-Glucose 6-phosphate (R01786, EC 2.7.1.2). Catalysed by glucokinase: glk (AU38_12090).
2) alpha-D-Glucose 6-phosphate <=> D-Fructose 6-phosphate. Reaction R13199 (pgi), as in step 9 of reaction sequence 1.
3) D-Fructose 6-phosphate => D-Fructose 1,6-bisphosphate. ATP + D-Fructose 6-phosphate <=> ADP + D-Fructose 1,6-bisphosphate (R00756, EC 2.7.1.11). Catalysed by 6-phosphofructokinase 1: AU38_19915; 6-phosphofructokinase 2: AU38_08890.
4) D-Fructose 1,6-bisphosphate <=> Glycerone phosphate + D-Glyceraldehyde 3-phosphate (R01068, EC 4.1.2.13). Catalysed by fructose-bisphosphate aldolase, class II: AU38_14795; fructose-bisphosphate aldolase, class I: AU38_10785.
5) Glycerone phosphate <=> D-Glyceraldehyde 3-phosphate. D-Glyceraldehyde 3-phosphate <=> Glycerone phosphate (R01015, EC 5.3.1.1). Catalysed by triosephosphate isomerase (TIM): AU38_20010.
6) D-Glyceraldehyde 3-phosphate <=> 3-Phospho-D-glyceroyl phosphate. D-Glyceraldehyde 3-phosphate + Orthophosphate + NAD+ <=> 3-Phospho-D-glyceroyl phosphate + NADH + H+ (R01061, EC 1.2.1.12). Catalysed by glyceraldehyde 3-phosphate dehydrogenase (phosphorylating): AU38_09125.
7) 3-Phospho-D-glyceroyl phosphate <=> 3-Phospho-D-glycerate. ATP + 3-Phospho-D-glycerate <=> ADP + 3-Phospho-D-glyceroyl phosphate (R01512, EC 2.7.2.3). Catalysed by phosphoglycerate kinase: AU38_14800.
8) 3-Phospho-D-glycerate <=> 2-Phospho-D-glycerate. 2-Phospho-D-glycerate <=> 3-Phospho-D-glycerate (R01518, EC 5.4.2.11, 5.4.2.12). Catalysed by 2,3-bisphosphoglycerate-dependent phosphoglycerate mutase: gpmA (AU38_03735); 2,3-bisphosphoglycerate-independent phosphoglycerate mutase: AU38_18010; 2,3-bisphosphoglycerate-dependent phosphoglycerate mutase: AU38_22410.
9) 2-Phospho-D-glycerate <=> Phosphoenolpyruvate. 2-Phospho-D-glycerate <=> Phosphoenolpyruvate + H2O (R00658, EC 4.2.1.11). Catalysed by enolase 1/2/3: eno (AU38_14175).
10) Phosphoenolpyruvate => Pyruvate. ATP + Pyruvate <=> ADP + Phosphoenolpyruvate (R00200, EC 2.7.1.40). Catalysed by pyruvate kinase: AU38_05770, AU38_08635.

[Reaction sequence 3]
1) Acetyl-CoA + Oxaloacetate <=> Citrate. Citrate + CoA <=> Acetyl-CoA + H2O + Oxaloacetate (R00351, EC 2.3.3.1, 2.3.3.5). Catalysed by citrate synthase: gltA (AU38_03510); 2-methylcitrate synthase: AU38_01780.
2) Citrate => Isocitrate. Citrate <=> cis-Aconitate + H2O (R01325, EC 4.2.1.3). Catalysed by aconitate hydratase 2 / 2-methylisocitrate dehydratase: AU38_00805; aconitate hydratase A / 2-methylisocitrate dehydratase: AU38_06805. Then: Isocitrate <=> cis-Aconitate + H2O (R01900, EC 4.2.1.3). Catalysed by aconitate hydratase 2 / 2-methylisocitrate dehydratase: AU38_00805; aconitate hydratase A / 2-methylisocitrate dehydratase: AU38_06805. Alternatively: Citrate <=> Isocitrate (R01324, EC 4.2.1.3). Catalysed by aconitate hydratase 2 / 2-methylisocitrate dehydratase: AU38_00805; aconitate hydratase A / 2-methylisocitrate dehydratase: AU38_06805.
3) Isocitrate => 2-Oxoglutarate. Isocitrate + NADP+ <=> Oxalosuccinate + NADPH + H+ (R01899, EC 1.1.1.42). Catalysed by isocitrate dehydrogenase: AU38_09380. Then: Oxalosuccinate <=> 2-Oxoglutarate + CO2 (R00268, EC 1.1.1.42). Catalysed by isocitrate dehydrogenase: AU38_09380. Alternatively: Isocitrate + NADP+ <=> 2-Oxoglutarate + CO2 + NADPH + H+ (R00267, EC 1.1.1.42). Catalysed by isocitrate dehydrogenase: AU38_09380.
4) 2-Oxoglutarate + Enzyme N6-(lipoyl)lysine => [Dihydrolipoyllysine-residue succinyltransferase] S-succinyldihydrolipoyllysine. 2-Oxoglutarate + Thiamin diphosphate <=> 3-Carboxy-1-hydroxypropyl-ThPP + CO2 (R00621, EC 1.2.4.2). Catalysed by 2-oxoglutarate dehydrogenase E1 component: AU38_03535. Then: 3-Carboxy-1-hydroxypropyl-ThPP + Enzyme N6-(lipoyl)lysine <=> [Dihydrolipoyllysine-residue succinyltransferase] S-succinyldihydrolipoyllysine + Thiamin diphosphate (R03316, EC 1.2.4.2). Catalysed by 2-oxoglutarate dehydrogenase E1 component: AU38_03535. Alternatively: 2-Oxoglutarate + Enzyme N6-(lipoyl)lysine <=> [Dihydrolipoyllysine-residue succinyltransferase] S-succinyldihydrolipoyllysine + CO2 (R01700, EC 1.2.4.2). Catalysed by 2-oxoglutarate dehydrogenase E1 component: AU38_03535.
5) [Dihydrolipoyllysine-residue succinyltransferase] S-succinyldihydrolipoyllysine => Succinyl-CoA + Enzyme N6-(dihydrolipoyl)lysine. Succinyl-CoA + Enzyme N6-(dihydrolipoyl)lysine <=> CoA + [Dihydrolipoyllysine-residue succinyltransferase] S-succinyldihydrolipoyllysine (R02570, EC 2.3.1.61). Catalysed by 2-oxoglutarate dehydrogenase E2 component (dihydrolipoamide succinyltransferase): AU38_03540.
6) Enzyme N6-(dihydrolipoyl)lysine => Enzyme N6-(lipoyl)lysine. Enzyme N6-(dihydrolipoyl)lysine + NAD+ <=> Enzyme N6-(lipoyl)lysine + NADH + H+ (R07618, EC 1.8.1.4). Catalysed by dihydrolipoyl dehydrogenase: AU38_00780.
7) Succinyl-CoA <=> Succinate. ATP + Succinate + CoA <=> ADP + Orthophosphate + Succinyl-CoA (R00405, EC 6.2.1.5). Catalysed by succinyl-CoA synthetase alpha subunit: AU38_03550; succinyl-CoA synthetase beta subunit: sucC (AU38_03545).
8) Succinate <=> Fumarate. Quinone + Succinate <=> Hydroquinone + Fumarate (R02164, EC 1.3.5.1). Catalysed by succinate dehydrogenase flavoprotein subunit: sdhA (AU38_03525); succinate dehydrogenase iron-sulfur subunit: sdhB (AU38_03530); succinate dehydrogenase cytochrome b subunit: sdhC (AU38_03515); succinate dehydrogenase membrane anchor subunit: sdhD (AU38_03520); succinate dehydrogenase flavoprotein subunit: AU38_21240; succinate dehydrogenase iron-sulfur subunit: AU38_21235; succinate dehydrogenase subunit C: AU38_21230; succinate dehydrogenase subunit D: AU38_21225.
9) Fumarate <=> (S)-Malate. (S)-Malate <=> Fumarate + H2O (R01082, EC 4.2.1.2). Catalysed by fumarate hydratase, class I: AU38_08180, AU38_21040; fumarate hydratase subunit alpha: AU38_03685; fumarate hydratase subunit beta: AU38_03680; fumarate hydratase, class II: fumC (AU38_08175).
10) (S)-Malate <=> Oxaloacetate. (S)-Malate + NAD+ <=> Oxaloacetate + NADH + H+ (R00342, EC 1.1.1.37). Catalysed by malate dehydrogenase: AU38_16265.

[Reaction sequence 4 (genes listed for only part of it)]
1) Oxaloacetate + Propanoyl-CoA <=> 2-Methylcitrate. 2-Methylcitrate + CoA <=> Propanoyl-CoA + Oxaloacetate + H2O (R00931, EC 2.3.3.5). Catalysed by 2-methylcitrate synthase: AU38_01780.
2) 2-Methylcitrate => 2-Methyl-trans-aconitate. Reaction R11263. No gene is listed for this step.
3) 2-Methyl-trans-aconitate => (Z)-But-2-ene-1,2,3-tricarboxylate. Reaction R11264. No gene is listed for this step.
  Alternative to steps 2-3: 2-Methylcitrate => (Z)-But-2-ene-1,2,3-tricarboxylate. 2-Methylcitrate <=> (Z)-But-2-ene-1,2,3-tricarboxylate + H2O (R04424, EC 4.2.1.79). Catalysed by 2-methylcitrate dehydratase: prpD (AU38_01785).
4) (Z)-But-2-ene-1,2,3-tricarboxylate <=> (2S,3R)-3-Hydroxybutane-1,2,3-tricarboxylate. (2S,3R)-3-Hydroxybutane-1,2,3-tricarboxylate <=> (Z)-But-2-ene-1,2,3-tricarboxylate + H2O (R04425, EC 4.2.1.99). Catalysed by aconitate hydratase 2 / 2-methylisocitrate dehydratase: AU38_00805; aconitate hydratase A / 2-methylisocitrate dehydratase: AU38_06805.
5) (2S,3R)-3-Hydroxybutane-1,2,3-tricarboxylate <=> Succinate. (2S,3R)-3-Hydroxybutane-1,2,3-tricarboxylate <=> Pyruvate + Succinate (R00409, EC 4.1.3.30). Catalysed by isocitrate/methylisocitrate lyase: AU38_20540; methylisocitrate lyase: prpB (AU38_01775).
6) Succinate <=> Fumarate. Reaction R02164 (sdhA, sdhB, sdhC, sdhD, AU38_21240, AU38_21235, AU38_21230, AU38_21225), as in step 8 of reaction sequence 3.
7) Fumarate <=> (S)-Malate. Reaction R01082 (AU38_08180, AU38_21040, AU38_03685, AU38_03680, fumC), as in step 9 of reaction sequence 3.
8) (S)-Malate <=> Oxaloacetate. Reaction R00342 (AU38_16265), as in step 10 of reaction sequence 3.

[Reaction sequence 5]
1) Acetyl-CoA + Oxaloacetate <=> Citrate. Reaction R00351 (gltA, AU38_01780), as in step 1 of reaction sequence 3.
2) Citrate => cis-Aconitate. Reaction R01325 (AU38_00805, AU38_06805), as in step 2 of reaction sequence 3.
3) cis-Aconitate => Isocitrate. Reaction R01900 (AU38_00805, AU38_06805), as in step 2 of reaction sequence 3.
4) Isocitrate => Glyoxylate. Isocitrate <=> Succinate + Glyoxylate (R00479, EC 4.1.3.1). Catalysed by isocitrate/methylisocitrate lyase: AU38_20540.
5) Acetyl-CoA + Glyoxylate <=> (S)-Malate. (S)-Malate + CoA <=> Acetyl-CoA + H2O + Glyoxylate (R00472, EC 2.3.3.9). Catalysed by malate synthase: AU38_20535.
6) (S)-Malate <=> Oxaloacetate. Reaction R00342 (AU38_16265), as in step 10 of reaction sequence 3.

[Reaction sequence 6]
1) beta-D-Glucose 6-phosphate => D-Glucono-1,5-lactone 6-phosphate. Reaction R02736 (AU38_05780), as in step 1 of reaction sequence 1.
2) D-Glucono-1,5-lactone 6-phosphate => 6-Phospho-D-gluconate. Reaction R02035 (AU38_03800), as in step 2 of reaction sequence 1.
3) 6-Phospho-D-gluconate => 2-Dehydro-3-deoxy-6-phospho-D-gluconate. 6-Phospho-D-gluconate <=> 2-Dehydro-3-deoxy-6-phospho-D-gluconate + H2O (R02036, EC 4.2.1.12). Catalysed by phosphogluconate dehydratase: AU38_05785.
4) 2-Dehydro-3-deoxy-6-phospho-D-gluconate <=> D-Glyceraldehyde 3-phosphate + Pyruvate (R05605, EC 4.1.2.14). Catalysed by 2-dehydro-3-deoxyphosphogluconate aldolase / (4S)-4-hydroxy-2-oxoglutarate aldolase: AU38_05790.

[Reaction sequence 7]
1) Glycine + Lipoylprotein <=> [Protein]-S8-aminomethyldihydrolipoyllysine + CO2 (R03425, EC 1.4.4.2). Catalysed by glycine cleavage system P protein (glycine dehydrogenase): AU38_14720.
2) [Protein]-S8-aminomethyldihydrolipoyllysine + Tetrahydrofolate <=> Dihydrolipoylprotein + 5,10-Methylenetetrahydrofolate + Ammonia (R04125, EC 2.1.2.10). Catalysed by glycine cleavage system T protein (aminomethyltransferase): gcvT (AU38_14730).
3) Dihydrolipoylprotein => Lipoylprotein. Dihydrolipoylprotein + NAD+ <=> Lipoylprotein + NADH + H+ (R03815, EC 1.8.1.4). Catalysed by dihydrolipoyl dehydrogenase: AU38_00780.
4) From the substrate of step 2: Glycine + Tetrahydrofolate => Ammonia + 5,10-Methylenetetrahydrofolate. Glycine + Tetrahydrofolate + NAD+ <=> 5,10-Methylenetetrahydrofolate + Ammonia + CO2 + NADH + H+ (R01221, EC 1.4.1.27). Catalysed by glycine cleavage system P protein (glycine dehydrogenase): AU38_14720; dihydrolipoyl dehydrogenase: AU38_00780; glycine cleavage system T protein (aminomethyltransferase): gcvT; glycine cleavage system H protein: AU38_14725.

[Reaction sequence 8]
1) 3-Phospho-D-glycerate => 3-Phosphonooxypyruvate. 3-Phospho-D-glycerate + NAD+ <=> 3-Phosphonooxypyruvate + NADH + H+ (R01513, EC 1.1.1.95). Catalysed by D-3-phosphoglycerate dehydrogenase / 2-oxoglutarate reductase: AU38_14765.
2) 3-Phosphonooxypyruvate => O-Phospho-L-serine. O-Phospho-L-serine + 2-Oxoglutarate <=> 3-Phosphonooxypyruvate + L-Glutamate (R04173, EC 2.6.1.52). Catalysed by phosphoserine aminotransferase: AU38_04570.
3) O-Phospho-L-serine => L-Serine. O-Phospho-L-serine + H2O <=> L-Serine + Orthophosphate (R00582, EC 3.1.3.3). Catalysed by phosphoserine phosphatase: serB (AU38_22375).

[Reaction sequence 9]
1) Pyruvate + Thiamin diphosphate => 2-(alpha-Hydroxyethyl)thiamine diphosphate. Pyruvate + Thiamin diphosphate <=> 2-(alpha-Hydroxyethyl)thiamine diphosphate + CO2 (R00014, EC 1.2.4.1). Catalysed by pyruvate dehydrogenase E1 component: aceE (AU38_00770).
2) 2-(alpha-Hydroxyethyl)thiamine diphosphate + Enzyme N6-(lipoyl)lysine <=> [Dihydrolipoyllysine-residue acetyltransferase] S-acetyldihydrolipoyllysine + Thiamin diphosphate (R03270, EC 1.2.4.1). Catalysed by pyruvate dehydrogenase E1 component: aceE.
3) [Dihydrolipoyllysine-residue acetyltransferase] S-acetyldihydrolipoyllysine => Acetyl-CoA + Enzyme N6-(dihydrolipoyl)lysine. Acetyl-CoA + Enzyme N6-(dihydrolipoyl)lysine <=> CoA + [Dihydrolipoyllysine-residue acetyltransferase] S-acetyldihydrolipoyllysine (R02569, EC 2.3.1.12). Catalysed by pyruvate dehydrogenase E2 component (dihydrolipoyllysine-residue acetyltransferase): aceF (AU38_00775).
  Alternative to steps 1-3: Pyruvate => Acetyl-CoA. Pyruvate + CoA + NAD+ <=> Acetyl-CoA + CO2 + NADH + H+ (R00209, EC 1.2.1.104). Catalysed by pyruvate dehydrogenase E1 component: aceE; dihydrolipoyl dehydrogenase: AU38_00780; pyruvate dehydrogenase E2 component (dihydrolipoyllysine-residue acetyltransferase): aceF. Alternatively: 2 Reduced ferredoxin + Acetyl-CoA + CO2 + 2 H+ <=> 2 Oxidized ferredoxin + Pyruvate + CoA (R01196, EC 1.2.7.1). Catalysed by pyruvate-ferredoxin/flavodoxin oxidoreductase: AU38_07235. Alternatively: Pyruvate + CoA + Oxidized flavodoxin <=> Acetyl-CoA + CO2 + Reduced flavodoxin (R10866, EC 1.2.8.1). Catalysed by pyruvate-ferredoxin/flavodoxin oxidoreductase: AU38_07235.
4) Enzyme N6-(dihydrolipoyl)lysine => Enzyme N6-(lipoyl)lysine. Reaction R07618 (AU38_00780), as in step 6 of reaction sequence 3.

[Reaction sequence 10]
1) L-Serine => O-Acetyl-L-serine. L-Serine + Acetyl-CoA <=> O-Acetyl-L-serine + CoA (R00586, EC 2.3.1.30). Catalysed by serine O-acetyltransferase: cysE (AU38_17985).
2) O-Acetyl-L-serine + Hydrogen sulfide => L-Cysteine. O-Acetyl-L-serine + Hydrogen sulfide <=> L-Cysteine + Acetate (R00897, EC 2.5.1.47). Catalysed by cysteine synthase: AU38_02245, AU38_12230.

[Reaction sequence 11]
1) Acetyl-CoA <=> Acetyl phosphate. Acetyl-CoA + Orthophosphate <=> CoA + Acetyl phosphate (R00230, EC 2.3.1.8). Catalysed by phosphate acetyltransferase: AU38_11730.
2) Acetyl phosphate <=> Acetate. ATP + Acetate <=> ADP + Acetyl phosphate (R00315, EC 2.7.2.1). Catalysed by acetate kinase: AU38_11725.

[Reaction sequence 12 (genes listed for only part of it)]
1) CO2 + D-Ribulose 1,5-bisphosphate => 3-Phospho-D-glycerate. Reaction R00024. No gene is listed for this step.
2) 3-Phospho-D-glycerate <=> 3-Phospho-D-glyceroyl phosphate. Reaction R01512 (AU38_14800), as in step 7 of reaction sequence 2.
3) 3-Phospho-D-glyceroyl phosphate <=> D-Glyceraldehyde 3-phosphate. Reaction R01061 (AU38_09125), as in step 6 of reaction sequence 2.
4) D-Glyceraldehyde 3-phosphate <=> Glycerone phosphate. Reaction R01015 (AU38_20010), as in step 5 of reaction sequence 2.
5) D-Glyceraldehyde 3-phosphate + Glycerone phosphate <=> D-Fructose 1,6-bisphosphate. Reaction R01068 (AU38_14795, AU38_10785), as in step 4 of reaction sequence 2.
6) D-Fructose 1,6-bisphosphate => D-Fructose 6-phosphate. D-Fructose 1,6-bisphosphate + H2O <=> D-Fructose 6-phosphate + Orthophosphate (R00762, EC 3.1.3.11). Catalysed by fructose-1,6-bisphosphatase II: AU38_20030; fructose-1,6-bisphosphatase I: AU38_21605.
7) D-Fructose 6-phosphate + D-Glyceraldehyde 3-phosphate <=> D-Erythrose 4-phosphate + D-Xylulose 5-phosphate. Reaction R01067 (AU38_11740, AU38_11745, AU38_12445, AU38_14835), as in step 8 of reaction sequence 1.
8) D-Erythrose 4-phosphate + Glycerone phosphate => Sedoheptulose 1,7-bisphosphate. Sedoheptulose 1,7-bisphosphate <=> Glycerone phosphate + D-Erythrose 4-phosphate (R01829, EC 4.1.2.13). Catalysed by fructose-bisphosphate aldolase, class II: AU38_14795; fructose-bisphosphate aldolase, class I: AU38_10785.
9) From the product of step 7: D-Erythrose 4-phosphate + D-Fructose 6-phosphate <=> Sedoheptulose 7-phosphate + D-Glyceraldehyde 3-phosphate. Reaction R08575 (AU38_00025, AU38_12440), as in step 7 of reaction sequence 1.
10) From the product of step 8: Sedoheptulose 1,7-bisphosphate => Sedoheptulose 7-phosphate. Reaction R01845. No gene is listed for this step.
11) Sedoheptulose 7-phosphate + D-Glyceraldehyde 3-phosphate <=> D-Ribose 5-phosphate + D-Xylulose 5-phosphate. Reaction R01641 (AU38_11740, AU38_11745, AU38_12445, AU38_14835), as in step 6 of reaction sequence 1.
12) D-Ribose 5-phosphate <=> D-Ribulose 5-phosphate. Reaction R01056 (AU38_14770), as in step 5 of reaction sequence 1.
13) From the product of step 11: D-Xylulose 5-phosphate <=> D-Ribulose 5-phosphate. Reaction R01529 (AU38_16885, AU38_20005), as in step 4 of reaction sequence 1.
14) D-Ribulose 5-phosphate => D-Ribulose 1,5-bisphosphate. ATP + D-Ribulose 5-phosphate <=> ADP + D-Ribulose 1,5-bisphosphate (R01523, EC 2.7.1.19). Catalysed by phosphoribulokinase: AU38_16795.

[Reaction sequence 13 (genes listed for only part of it)]
1) Acetyl-CoA <=> Pyruvate. Reaction R01196 (AU38_07235), as in the alternative to steps 1-3 of reaction sequence 9.
2) Pyruvate => Phosphoenolpyruvate. ATP + Pyruvate + H2O <=> AMP + Phosphoenolpyruvate + Orthophosphate (R00199, EC 2.7.9.2). Catalysed by pyruvate, water dikinase: AU38_08775.
3) Phosphoenolpyruvate => Oxaloacetate. Orthophosphate + Oxaloacetate <=> H2O + Phosphoenolpyruvate + CO2 (R00345, EC 4.1.1.31). Catalysed by phosphoenolpyruvate carboxylase: AU38_20230.
4) Oxaloacetate <=> (S)-Malate. Reaction R00342 (AU38_16265), as in step 10 of reaction sequence 3.
5) (S)-Malate <=> Fumarate. Reaction R01082 (AU38_08180, AU38_21040, AU38_03685, AU38_03680, fumC), as in step 9 of reaction sequence 3.
6) Fumarate <=> Succinate. Reaction R02164 (sdhA, sdhB, sdhC, sdhD, AU38_21240, AU38_21235, AU38_21230, AU38_21225), as in step 8 of reaction sequence 3.
7) Succinate <=> Succinyl-CoA. Reaction R00405 (AU38_03550, sucC), as in step 7 of reaction sequence 3.
8) Succinyl-CoA => Succinate semialdehyde. Reaction R09280. No gene is listed for this step.
9) Succinate semialdehyde <=> 4-Hydroxybutanoic acid. Reaction R09281. No gene is listed for this step.
10) 4-Hydroxybutanoic acid => 4-Hydroxybutyryl-CoA. Reaction R09279. No gene is listed for this step.
11) 4-Hydroxybutyryl-CoA <=> Crotonoyl-CoA. Reaction R10782. No gene is listed for this step.
12) Crotonoyl-CoA <=> (S)-3-Hydroxybutanoyl-CoA. (S)-3-Hydroxybutanoyl-CoA <=> Crotonoyl-CoA + H2O (R03026, EC 4.2.1.17). Catalysed by 3-hydroxyacyl-CoA dehydrogenase / enoyl-CoA hydratase / 3-hydroxybutyryl-CoA epimerase: fadJ (AU38_11990); 3-hydroxyacyl-CoA dehydrogenase / enoyl-CoA hydratase / 3-hydroxybutyryl-CoA epimerase / enoyl-CoA isomerase: fadB (AU38_19525).
13) (S)-3-Hydroxybutanoyl-CoA <=> Acetoacetyl-CoA. (S)-3-Hydroxybutanoyl-CoA + NAD+ <=> Acetoacetyl-CoA + NADH + H+ (R01975, EC 1.1.1.35). Catalysed by 3-hydroxyacyl-CoA dehydrogenase / enoyl-CoA hydratase / 3-hydroxybutyryl-CoA epimerase: fadJ; 3-hydroxyacyl-CoA dehydrogenase / enoyl-CoA hydratase / 3-hydroxybutyryl-CoA epimerase / enoyl-CoA isomerase: fadB.
14) Acetoacetyl-CoA <=> Acetyl-CoA. 2 Acetyl-CoA <=> CoA + Acetoacetyl-CoA (R00238, EC 2.3.1.9). Catalysed by acetyl-CoA C-acetyltransferase: AU38_14540.

[Further reactions]
  Acetyl-CoA => Malonyl-CoA. ATP + Acetyl-CoA + HCO3- <=> ADP + Orthophosphate + Malonyl-CoA (R00742, EC 6.4.1.2). Catalysed by acetyl-CoA carboxylase, biotin carboxylase subunit: AU38_16375; acetyl-CoA carboxylase carboxyl transferase subunit alpha: AU38_01185; acetyl-CoA carboxylase carboxyl transferase subunit beta: AU38_11880; acetyl-CoA carboxylase biotin carboxyl carrier protein: AU38_16370.
  3-Hydroxypropionyl-CoA => Propenoyl-CoA. 3-Hydroxypropionyl-CoA <=> Propenoyl-CoA + H2O (R03045, EC 4.2.1.17). Catalysed by 3-hydroxyacyl-CoA dehydrogenase / enoyl-CoA hydratase / 3-hydroxybutyryl-CoA epimerase: fadJ; 3-hydroxyacyl-CoA dehydrogenase / enoyl-CoA hydratase / 3-hydroxybutyryl-CoA epimerase / enoyl-CoA isomerase: fadB.
  3-Methylfumaryl-CoA => (3S)-Citramalyl-CoA. 3-Methylfumaryl-CoA + H2O <=> (3S)-Citramalyl-CoA (R09282, EC 4.2.1.153). Catalysed by 3-methylfumaryl-CoA hydratase: AU38_04165.
  Hydrogen peroxide => Oxygen. 2 Hydrogen peroxide <=> Oxygen + 2 H2O (R00009, EC 1.11.1.6). Catalysed by catalase: katE (AU38_08930).
  Glycine => L-Serine. 5,10-Methylenetetrahydrofolate + Glycine + H2O <=> Tetrahydrofolate + L-Serine (R00945, EC 2.1.2.1). Catalysed by glycine hydroxymethyltransferase: AU38_12845, glyA (AU38_20140).
  (S)-Malate <=> Pyruvate. (S)-Malate + NAD+ <=> Pyruvate + CO2 + NADH + H+ (R00214, EC 1.1.1.38). Catalysed by malate dehydrogenase (oxaloacetate-decarboxylating): AU38_07690.
  Acetate => Acetyl-CoA. ATP + Acetate + CoA <=> AMP + Diphosphate + Acetyl-CoA (R00235, EC 6.2.1.1). Catalysed by acetyl-CoA synthetase: AU38_20905.
  CO2 => Formate. CO2 + Hydrogen <=> Formate (R12754, EC 1.17.98.5). Catalysed by formate dehydrogenase (hydrogenase) / hydrogen-dependent carbon dioxide reductase: AU38_20955, AU38_20960.
  10-Formyltetrahydrofolate => 5,10-Methenyltetrahydrofolate. 5,10-Methenyltetrahydrofolate + H2O <=> 10-Formyltetrahydrofolate + H+ (R01655, EC 3.5.4.9). Catalysed by methylenetetrahydrofolate dehydrogenase (NADP+) / methenyltetrahydrofolate cyclohydrolase: AU38_02665.
  5,10-Methenyltetrahydrofolate => 5,10-Methylenetetrahydrofolate. 5,10-Methylenetetrahydrofolate + NADP+ <=> 5,10-Methenyltetrahydrofolate + NADPH (R01220, EC 1.5.1.5). Catalysed by methylenetetrahydrofolate dehydrogenase (NADP+) / methenyltetrahydrofolate cyclohydrolase: AU38_02665.
  5,10-Methylenetetrahydrofolate => 5-Methyltetrahydrofolate. 5-Methyltetrahydrofolate + NAD+ <=> 5,10-Methylenetetrahydrofolate + NADH + H+ (R07168, EC 1.5.1.54). Catalysed by methylenetetrahydrofolate reductase (NADH): metF (AU38_20165).
  2-Dehydro-3-deoxy-D-gluconate => 2-Dehydro-3-deoxy-6-phospho-D-gluconate. ATP + 2-Dehydro-3-deoxy-D-gluconate <=> ADP + 2-Dehydro-3-deoxy-6-phospho-D-gluconate (R01541, EC 2.7.1.45). Catalysed by 2-dehydro-3-deoxygluconokinase: AU38_17525.
  Oxaloacetate => Phosphoenolpyruvate. ATP + Oxaloacetate <=> ADP + Phosphoenolpyruvate + CO2 (R00341, EC 4.1.1.49). Catalysed by phosphoenolpyruvate carboxykinase (ATP): AU38_16970.
  (S)-Malate <=> Pyruvate + CO2. (S)-Malate + NADP+ <=> Pyruvate + CO2 + NADPH + H+ (R00216, EC 1.1.1.40). Catalysed by malate dehydrogenase (oxaloacetate-decarboxylating)(NADP+): AU38_12435.
  D-Ribose 5-phosphate <=> 5-Phospho-alpha-D-ribose 1-diphosphate. ATP + D-Ribose 5-phosphate <=> AMP + 5-Phospho-alpha-D-ribose 1-diphosphate (R01049, EC 2.7.6.1). Catalysed by ribose-phosphate pyrophosphokinase: AU38_06460.
  2-Oxoglutarate <=> L-Glutamate. L-Glutamate + NADP+ + H2O <=> 2-Oxoglutarate + Ammonia + NADPH + H+ (R00248, EC 1.4.1.3). Catalysed by glutamate dehydrogenase (NAD(P)+): AU38_06380.
  Succinate semialdehyde <=> 4-Hydroxybutanoic acid. 4-Hydroxybutanoic acid + NAD+ <=> Succinate semialdehyde + NADH + H+ (R01644, EC 1.1.1.61). Catalysed by 4-hydroxybutyrate dehydrogenase / sulfolactaldehyde 3-reductase: AU38_19695.
  2-Oxoglutarate => Succinyl-CoA. 2-Oxoglutarate + CoA + NAD+ <=> Succinyl-CoA + CO2 + NADH + H+ (R08549, EC 1.2.1.105). Catalysed by 2-oxoglutarate dehydrogenase E1 component: AU38_03535; dihydrolipoyl dehydrogenase: AU38_00780; 2-oxoglutarate dehydrogenase E2 component (dihydrolipoamide succinyltransferase): AU38_03540.
  alpha-D-Glucose 6-phosphate <=> beta-D-Fructose 6-phosphate (R02740, EC 5.3.1.9). Catalysed by glucose-6-phosphate isomerase: pgi.
  L-Serine => Ammonia + Pyruvate. L-Serine <=> Pyruvate + Ammonia (R00220, EC 4.3.1.17, 4.3.1.19). Catalysed by L-serine dehydratase: AU38_06225, AU38_11065, AU38_14295, AU38_15690; threonine dehydratase: AU38_15710, AU38_19155.
  Ammonia => Carbamoyl phosphate. ATP + Ammonia + HCO3- <=> ADP + Carbamoyl phosphate + H2O (R00150, EC 2.7.2.2). Catalysed by carbamate kinase: AU38_02615, AU38_21760.
  Formate => CO2. Formate + NAD+ <=> H+ + CO2 + NADH (R00519, EC 1.17.1.9). Catalysed by formate dehydrogenase major subunit: AU38_19770, AU38_19775; formate dehydrogenase iron-sulfur subunit: AU38_19765; formate dehydrogenase subunit gamma: AU38_19760.
  D-Gluconic acid => 6-Phospho-D-gluconate. ATP + D-Gluconic acid <=> ADP + 6-Phospho-D-gluconate (R01737, EC 2.7.1.12). Catalysed by gluconokinase: gntK (AU38_17170), idnK (AU38_21855).
  Formaldehyde => Formate. S-Formylglutathione + H2O <=> Formate + Glutathione (R00527, EC 3.1.2.12). Catalysed by S-formylglutathione hydrolase: AU38_11055.
  Formaldehyde => Formate. S-(Hydroxymethyl)glutathione + NAD+ <=> S-Formylglutathione + NADH + H+ (R06983, EC 1.1.1.284). Catalysed by S-(hydroxymethyl)glutathione dehydrogenase / alcohol dehydrogenase: AU38_07365.

Name of this pathway: Carbon metabolism - Salmonella enterica subsp. enterica serovar Enteritidis EC20090135
KEGG pathway sena01200
Class: Pathway map

[Modules complete in this genome]
  Serine biosynthesis, glycerate-3P => serine (M00020)
  Cysteine biosynthesis, serine => cysteine (M00021)
  Citrate cycle, first carbon oxidation, oxaloacetate => 2-oxoglutarate (M00010)
  Citrate cycle, second carbon oxidation, 2-oxoglutarate => oxaloacetate (M00011)
  Glyoxylate cycle (M00012)
  Glycolysis, core module involving three-carbon compounds (M00002)
  Pentose phosphate pathway (Pentose phosphate cycle) (M00004)
  PRPP biosynthesis, ribose-5P => PRPP (M00005)
  Pentose phosphate pathway, oxidative phase, glucose-6P => ribulose-5P (M00006)
  Glycolysis (Embden-Meyerhof pathway), glucose => pyruvate (M00001)
  Pentose phosphate pathway, non-oxidative phase, fructose-6P => ribose-5P (M00007)
  Entner-Doudoroff pathway, glucose-6P => glyceraldehyde-3P + pyruvate (M00008)
  Citrate cycle (TCA cycle, Krebs cycle) (M00009)
  Glycine cleavage system (M00621)
  Phosphate acetyltransferase-acetate kinase pathway, acetyl-CoA => acetate (M00579)
  CAM (Crassulacean acid metabolism), dark (M00168)
  Pyruvate oxidation, pyruvate => acetyl-CoA (M00307)
  Methylcitrate cycle (M00982)
